# Biosynthesis of nucleotide sugars - Thermogladius calderae
KEGG pathway thg01250
Organism: Thermogladius calderae (Prokaryotes > Archaea > Thermoproteota > Thermogladius)
Derived from the reference map by orthology, which does not show that the pathway is active here.
Class: Pathway map

## dTDP-L-Rha biosynthesis, Glc-1P => dTDP-L-Rha (module M00793, complete in this genome)
(1) D-Glucose 1-phosphate => dTDP-glucose. dTTP + D-Glucose 1-phosphate <=> Diphosphate + dTDP-glucose (R02328, EC 2.7.7.24). Catalysed by glucose-1-phosphate thymidylyltransferase: TCELL_0180, TCELL_0499; UDP-N-acetylglucosamine diphosphorylase / glucose-1-phosphate thymidylyltransferase / UDP-N-acetylgalactosamine diphosphorylase / glucosamine-1-phosphate N-acetyltransferase / galactosamine-1-phosphate N-acetyltransferase: TCELL_0401.
(2) dTDP-glucose => dTDP-4-oxo-6-deoxy-D-glucose. dTDP-glucose <=> dTDP-4-oxo-6-deoxy-D-glucose + H2O (R06513, EC 4.2.1.46). Catalysed by dTDP-glucose 4,6-dehydratase: TCELL_0179.
(3) dTDP-4-oxo-6-deoxy-D-glucose <=> dTDP-4-dehydro-beta-L-rhamnose (R06514, EC 5.1.3.13). Catalysed by dTDP-4-dehydrorhamnose 3,5-epimerase: TCELL_0177.
(4) dTDP-4-dehydro-beta-L-rhamnose => dTDP-L-rhamnose. dTDP-L-rhamnose + NADP+ <=> dTDP-4-dehydro-beta-L-rhamnose + NADPH + H+ (R02777, EC 1.1.1.133). Catalysed by dTDP-4-dehydrorhamnose reductase: TCELL_0178.

## GDP-Man biosynthesis, Fru-6P => GDP-Man (module M01000, complete in this genome)
(1) D-Fructose 6-phosphate <=> D-Mannose 6-phosphate. D-Mannose 6-phosphate <=> D-Fructose 6-phosphate (R00772, EC 5.3.1.8). Catalysed by glucose/mannose-6-phosphate isomerase: TCELL_0469.
(2) D-Mannose 6-phosphate <=> D-Mannose 1-phosphate (R01818, EC 5.4.2.8). Catalysed by phosphomannomutase / phosphoglucomutase: TCELL_0030, TCELL_0943; mannose-1-phosphate guanylyltransferase / phosphomannomutase: TCELL_0842.
(3) D-Mannose 1-phosphate => GDP-mannose. GTP + D-Mannose 1-phosphate <=> Diphosphate + GDP-mannose (R00885, EC 2.7.7.13). Catalysed by mannose-1-phosphate guanylyltransferase: TCELL_0360, TCELL_0942; mannose-1-phosphate guanylyltransferase / phosphomannomutase: TCELL_0842.

## UDP-GlcNAc biosynthesis, prokaryotes, Fru-6P => UDP-GlcNAc (module M00909, partly present)
(1) D-Fructose 6-phosphate => D-Glucosamine 6-phosphate. L-Glutamine + D-Fructose 6-phosphate <=> L-Glutamate + D-Glucosamine 6-phosphate (R00768, EC 2.6.1.16). Catalysed by glutamine---fructose-6-phosphate transaminase (isomerizing): TCELL_0498.
(2) D-Glucosamine 6-phosphate => alpha-D-Glucosamine 1-phosphate. Reaction R02060. No gene is listed for this step.
(3) alpha-D-Glucosamine 1-phosphate => N-Acetyl-alpha-D-glucosamine 1-phosphate. Acetyl-CoA + alpha-D-Glucosamine 1-phosphate <=> CoA + N-Acetyl-alpha-D-glucosamine 1-phosphate (R05332, EC 2.3.1.157). Catalysed by UDP-N-acetylglucosamine diphosphorylase / glucose-1-phosphate thymidylyltransferase / UDP-N-acetylgalactosamine diphosphorylase / glucosamine-1-phosphate N-acetyltransferase / galactosamine-1-phosphate N-acetyltransferase: TCELL_0401.
(4) N-Acetyl-alpha-D-glucosamine 1-phosphate => UDP-N-acetyl-alpha-D-glucosamine. UTP + N-Acetyl-alpha-D-glucosamine 1-phosphate <=> Diphosphate + UDP-N-acetyl-alpha-D-glucosamine (R00416, EC 2.7.7.23). Catalysed by UDP-N-acetylglucosamine diphosphorylase / glucose-1-phosphate thymidylyltransferase / UDP-N-acetylgalactosamine diphosphorylase / glucosamine-1-phosphate N-acetyltransferase / galactosamine-1-phosphate N-acetyltransferase: TCELL_0401.

## UDP-GalNAc biosynthesis, Fru-6P => UDP-GalNAc (module M01002, partly present)
(1) D-Fructose 6-phosphate => D-Glucosamine 6-phosphate. Reaction R00768 (TCELL_0498), as in step 1 of module M00909.
(2) D-Glucosamine 6-phosphate <=> D-Galactosamine 6-phosphate. Reaction R12220. No gene is listed for this step.
(3) D-Galactosamine 6-phosphate => alpha-D-Galactosamine 1-phosphate. Reaction R12221. No gene is listed for this step.
(4) alpha-D-Galactosamine 1-phosphate => N-Acetyl-alpha-D-galactosamine 1-phosphate. Acetyl-CoA + alpha-D-Galactosamine 1-phosphate <=> CoA + N-Acetyl-alpha-D-galactosamine 1-phosphate (R12242, EC 2.3.1.276). Catalysed by UDP-N-acetylglucosamine diphosphorylase / glucose-1-phosphate thymidylyltransferase / UDP-N-acetylgalactosamine diphosphorylase / glucosamine-1-phosphate N-acetyltransferase / galactosamine-1-phosphate N-acetyltransferase: TCELL_0401.
(5) N-Acetyl-alpha-D-galactosamine 1-phosphate => UDP-N-acetyl-D-galactosamine. UTP + N-Acetyl-alpha-D-galactosamine 1-phosphate <=> Diphosphate + UDP-N-acetyl-D-galactosamine (R10183, EC 2.7.7.83). Catalysed by UDP-N-acetylglucosamine diphosphorylase / glucose-1-phosphate thymidylyltransferase / UDP-N-acetylgalactosamine diphosphorylase / glucosamine-1-phosphate N-acetyltransferase / galactosamine-1-phosphate N-acetyltransferase: TCELL_0401.

## UDP-Glc biosynthesis, Glc => UDP-Glc (module M00549, partly present)
(1) alpha-D-Glucose => alpha-D-Glucose 6-phosphate. ATP + alpha-D-Glucose <=> ADP + alpha-D-Glucose 6-phosphate (R01786, EC 2.7.1.2). Catalysed by glucokinase: TCELL_0855.
(2) alpha-D-Glucose 6-phosphate => D-Glucose 1-phosphate. D-Glucose 1-phosphate <=> alpha-D-Glucose 6-phosphate (R00959, EC 5.4.2.2). Catalysed by phosphomannomutase / phosphoglucomutase: TCELL_0030, TCELL_0943.
(3) D-Glucose 1-phosphate => UDP-glucose. Reaction R00289. No gene is listed for this step.

## Further reactions
- UDP-glucose <=> UDP-alpha-D-galactose (R00291, EC 5.1.3.2). Catalysed by UDP-glucose 4-epimerase: TCELL_0173.
- alpha-D-Glucose 6-phosphate <=> D-Fructose 6-phosphate (R13199, EC 5.3.1.9). Catalysed by glucose/mannose-6-phosphate isomerase: TCELL_0469.

## Modules complete in this genome
- dTDP-L-Rha biosynthesis, Glc-1P => dTDP-L-Rha (M00793)
- GDP-Man biosynthesis, Fru-6P => GDP-Man (M01000)
